One subsystem of Homo sapiens (carrascomj/notebooks), a genome-scale metabolic model of Homo sapiens: 10 reactions and 10 genes.

1. Glucose 6-phosphate dehydrogenase, EC 1.1.1.363, 1.1.1.49
   D-Glucose 6-phosphate + NADP+ <-> 6-phospho-D-glucono-1,5-lactone + H+ + NADPH  (cytosol)
   Genes: G6PD [G6pd_AT1]
   Rhea 15841, 15842; KEGG R00835; MetaNetX MNXR99907

2. 6-phosphogluconolactonase, EC 3.1.1.31
   6-phospho-D-glucono-1,5-lactone + H2O -> 6-Phospho-D-gluconate + H+  (cytosol)
   Genes: PGLS [Pgls_AT1]
   Rhea 12556, 12557; KEGG R02035; MetaNetX MNXR102539

3. Phosphogluconate dehydrogenase, EC 1.1.1.351, 1.1.1.44
   6-Phospho-D-gluconate + NADP+ -> CO2 + NADPH + D-Ribulose 5-phosphate  (cytosol)
   Genes: PGD [Pgd_AT1]
   Rhea 10116, 10117; KEGG R01528; MetaNetX MNXR100389

4. Ribulose 5-phosphate 3-epimerase, EC 5.1.3.1
   D-Ribulose 5-phosphate <-> D-Xylulose 5-phosphate  (cytosol)
   Genes: RPE [Rpe_AT2] or RPE [Rpe_AT1]
   Rhea 13677, 13678; KEGG R01529; MetaNetX MNXR104083

5. Transketolase, EC 2.2.1.1
   Alpha-D-Ribose 5-phosphate + D-Xylulose 5-phosphate <-> Glyceraldehyde 3-phosphate + Sedoheptulose 7-phosphate  (cytosol)
   Genes: TKT [Tkt_AT1]
   MetaNetX MNXR104868

6. Transaldolase, EC 2.2.1.2
   Glyceraldehyde 3-phosphate + Sedoheptulose 7-phosphate <-> D-Erythrose 4-phosphate + D-Fructose 6-phosphate  (cytosol)
   Genes: TALDO1 [Taldo1_AT1]
   Rhea 17053, 17054; KEGG R01827; MetaNetX MNXR104715

7. Transketolase, EC 2.2.1.1
   D-Erythrose 4-phosphate + D-Xylulose 5-phosphate <-> D-Fructose 6-phosphate + Glyceraldehyde 3-phosphate  (cytosol)
   Genes: TKT [Tkt_AT1]
   Rhea 27626, 27627; KEGG R01830; MetaNetX MNXR104869

8. Ribose-5-phosphate isomerase, EC 5.3.1.6
   Alpha-D-Ribose 5-phosphate <-> D-Ribulose 5-phosphate  (cytosol)
   Genes: RPIA [Rpia_AT1]
   MetaNetX MNXR104084

9. Phosphopentomutase, EC 5.4.2.-, 5.4.2.2, 5.4.2.7
   Alpha-D-Ribose 1-phosphate <-> Alpha-D-Ribose 5-phosphate  (cytosol)
   Genes: PGM1 [Pgm1_AT1]
   MetaNetX MNXR103115

10. Phosphoribosylpyrophosphate synthetase, EC 2.7.6.1
   ATP + Alpha-D-Ribose 5-phosphate <-> AMP + H+ + 5-Phospho-alpha-D-ribose 1-diphosphate  (cytosol)
   Genes: PRPS1L1 [Prps1l1_AT2] or PRPS1L1 [Prps1l1_AT1] or PRPS1 [Prps1_AT1]
   MetaNetX MNXR103215

Subsystem: Pentose Phosphate Pathway